One subsystem of sve_target_model_sco (kaist-sbml/gem), a genome-scale metabolic model of an organism or community that the file does not name: 4 reactions and 16 genes.

reaction | equation | compartment | EC | gene rule | PMID
Thiamin-triphosphate phosphohydrolase | Thiamine diphosphate + H+ + Phosphate <=> thiamine(1+) triphosphate(4-) + H2O | cytoplasm | - | SVEN_RS11735 | -
ATP:4-methyl-5-(2-hydroxyethyl)-thiazole 2-phosphotransferase | H+ + 4-Methyl-5-(2-phosphoethyl)-thiazole + ADP <=> ATP + 5-(2-hydroxyethyl)-4-methylthiazole | cytoplasm | - | SVEN_RS21050 | -
Thiamin:beta 2-methyl-4-aminopyrimidine-5-methenyltransferase | 5-(2-hydroxyethyl)-4-methylthiazole + Heteropyrithiamine <=> Thiamin + Pyridine | cytoplasm | - | SVEN_RS32700 or SVEN_RS36410 or SVEN_RS33360 or SVEN_RS00350 or SVEN_RS29315 or SVEN_RS13485 or SVEN_RS32855 or SVEN_RS34255 or SVEN_RS12025 or SVEN_RS13375 or SVEN_RS12905 or SVEN_RS34160 or SVEN_RS20035 | -
L-cysteine:[ThiI] sulfurtransferase | [Enzyme]-cysteine + L-Cysteine <=> [Enzyme]-S-sulfanylcysteine + L-Alanine | cytoplasm | - | SVEN_RS07405 | -

Genes: SVEN_RS32700, SVEN_RS36410, SVEN_RS33360, SVEN_RS00350, SVEN_RS29315, SVEN_RS13485, SVEN_RS32855, SVEN_RS34255, SVEN_RS12025, SVEN_RS13375, SVEN_RS12905, SVEN_RS34160, SVEN_RS20035, SVEN_RS11735, SVEN_RS21050, SVEN_RS07405

Subsystem: Thiamine metabolism